One subsystem of Path2Models BMID000000142695, a genome-scale metabolic model of Ruminococcus champanellensis (strain DSM 18848 / JCM 17042 / 18P13): 17 reactions and 18 genes.
The model assigns no subsystems; reactions are grouped by the KEGG pathway of their KEGG reaction, so a group may be only a fragment of its pathway. Arrows are two-way because the pipeline did not curate directions.

reaction | equation | compartment | EC | gene rule | PMID
alpha-D-Glucose 6-phosphate ketol-isomerase | beta-D-fructofuranose 6-phosphate(2-) <=> alpha-D-glucose 6-phosphate(2-) | intracellular | 5.3.1.9 | RUM_RS02320 | -
alpha-D-Glucose 1-phosphate 1,6-phosphomutase | alpha-D-glucose 6-phosphate(2-) <=> alpha-D-glucose 1-phosphate(2-) | intracellular | 5.4.2.10, 5.4.2.2, 5.4.2.5, 5.4.2.6, 5.4.2.8 | RUM_RS00275 | -
ATP:alpha-D-glucose-1-phosphate adenylyltransferase | H(+) + ATP + alpha-D-glucose 1-phosphate(2-) <=> diphosphate(3-) + ADP-D-glucose | intracellular | 2.7.7.27 | RUM_RS03030 or glgD | -
1,4-alpha-D-Glucan:orthophosphate alpha-D-glucosyltransferase | linear maltodextrin + alpha-D-glucose 1-phosphate(2-) <=> starch + phosphate | intracellular | 2.4.1.1 | RUM_RS10845 or RUM_RS11315 | -
1,4-alpha-D-Glucan:1,4-alpha-D-glucan 6-alpha-D-(1,4-alpha-D-glucano)-transferase | linear maltodextrin <=> starch | intracellular | 2.4.1.18 | glgB | -
R09995 | alpha,alpha-trehalose <=> starch | intracellular | - | glgX | -
ATP:alpha-D-glucose 6-phosphotransferase | H(+) + alpha-D-glucose 6-phosphate(2-) + ADP <=> ATP + alpha-D-glucose | intracellular | 2.7.1.1, 2.7.1.2 | RUM_RS01540 | -
sucrose alpha-glucohydrolase | sucrose + H2O <=> beta-D-fructofuranose + alpha-D-glucose | intracellular | 3.2.1.20, 3.2.1.21, 3.2.1.22, 3.2.1.26, 3.2.1.48 | RUM_RS08040 | -
D-Glucoside glucohydrolase | H2O + D-glucoside <=> a primary alcohol + alpha-D-glucose | intracellular | 3.2.1.21 | RUM_RS09320 | -
maltose glucohydrolase | maltose + H2O <=> 2 alpha-D-glucose | intracellular | 3.2.1.20 | RUM_RS08040 | -
alpha-D-Glucose 6-phosphate phosphohydrolase | H2O + alpha-D-glucose 6-phosphate(2-) <=> phosphate + alpha-D-glucose | intracellular | 3.1.3.9 | RUM_RS01540 | -
ATP:D-fructose 6-phosphotransferase | H(+) + ADP + beta-D-fructofuranose 6-phosphate(2-) <=> beta-D-fructofuranose + ATP | intracellular | 2.7.1.1, 2.7.1.4 | RUM_RS00585 | -
UDP-glucose:NAD+ 6-oxidoreductase | H2O + UDP-D-glucose(2-) + 2 NAD(+) <=> 3 H(+) + 2 NADH(2-) + UDP-alpha-D-glucuronate(3-) | intracellular | 1.1.1.22 | RUM_RS04620 | -
1,4-alpha-D-Glucan:1,4-alpha-D-glucan 4-alpha-D-glycosyltransferase | maltose <=> D-glucopyranose + linear maltodextrin | intracellular | 2.4.1.25 | RUM_RS08040 | -
1,4-beta-D-Glucan glucohydrolase | H2O + Cellulose <=> beta-D-glucose + Cellulose | intracellular | 3.2.1.21 | RUM_RS09320 | -
cellobiose glucohydrolase | H2O + cellobiose <=> 2 beta-D-glucose | intracellular | 3.2.1.21 | RUM_RS09320 | -
1,4-(1,3;1,4)-beta-D-Glucan 4-glucanohydrolase | H2O + Cellulose <=> cellobiose + Cellulose | intracellular | 3.2.1.4, 3.2.1.91 | RUM_RS02665 or RUM_RS05915 or RUM_RS06375 or RUM_RS07710 or RUM_RS07715 | -

Genes: RUM_RS02320, RUM_RS00275, RUM_RS01540, RUM_RS04620, RUM_RS00585, RUM_RS09320, RUM_RS08040, RUM_RS02665, RUM_RS05915, RUM_RS06375, RUM_RS07710, RUM_RS07715, RUM_RS03030, glgD, glgB, RUM_RS10845, RUM_RS11315, glgX

Subsystem: Starch and sucrose metabolism